gentisate degradation II in Serinicoccus marinus
Subsystem of Serinicoccus-marinus (paromita98/RECONSTRUCTION-OF-GENOME-SCALE-METABOLIC-MODEL), a genome-scale metabolic model of Serinicoccus marinus. It holds 3 reactions and 2 genes.

- NAD + D-Malate => CO2 + Pyruvate + NADH in the cytosol. (R)-Malate:NAD+ oxidoreductase (decarboxylating) (EC 1.1.1.83), encoded by NZ_CP043808_1_1212429_1213484 or NZ_CP043808_1_610521_611417.
- D-Malate <=> H2O + Maleate in the cytosol. (R)-Malate hydro-lyase (EC 4.2.1.31), no gene assigned.
- O2 + Gentisate => H+ + Maleylpyruvate in the cytosol. Gentisate:oxygen 1,2-oxidoreductase (decyclizing) (EC 1.13.11.4), no gene assigned.